ModelinRefCondition_utp_c (bgoli/cbmpy-dev): Galactolipids metabolism
Organism: an organism or community that the file does not name
23 reactions.
The model file names no subsystems; reactions are grouped by the subsystem or pathway that their identifiers have in BiGG, VMH, KEGG or MetaCyc, so a group may be only a fragment of its pathway.

1. Phosphatidate phosphatase (n-C18_3) (PAPA183_6_9_12)
   H2O + 1,2-dioctadec-6-9-12-trienoyl-sn-glycerol 3-phosphate -> Phosphate + 1,2-Diacyl-sn-glycerol (dioctadec-6-9-12-trienoyl, n-C18_3)  (cytosol)

2. UDPgalactose_1,2-diacylglycerol 3-beta-D-galactosyltransferase (n-C18_3) (MGDG183_6_9_12)
   UDPgalactose + 1,2-Diacyl-sn-glycerol (dioctadec-6-9-12-trienoyl, n-C18_3) -> H+ + UDP + 1,2-Diacyl-3-beta-D-galactosyl-sn-glycerol (n-C18_3)  (cytosol)

3. digalactosyldiacylglycerol synthase (n-C18_3) (DGDG183_6_9_12)
   UDPgalactose + 1,2-Diacyl-3-beta-D-galactosyl-sn-glycerol (n-C18_3) -> UDP + Digalactosyl-diacylglycerol(n-C18_3)  (cytosol)

4. Phosphatidate phosphatase (n-C18_1) (PAPA181_9)
   H2O + 1,2-dioctadec-9-enoyl-sn-glycerol 3-phosphate -> Phosphate + 1,2-Diacyl-sn-glycerol (dioctadec-9-enoyl, n-C18_1)  (cytosol)

5. UDPgalactose_1,2-diacylglycerol 3-beta-D-galactosyltransferase (n-C18_1) (MGDG181_9)
   UDPgalactose + 1,2-Diacyl-sn-glycerol (dioctadec-9-enoyl, n-C18_1) -> H+ + UDP + 1,2-Diacyl-3-beta-D-galactosyl-sn-glycerol (n-C18_1)  (cytosol)

6. digalactosyldiacylglycerol synthase (n-C18_1) (DGDG181_9)
   UDPgalactose + 1,2-Diacyl-3-beta-D-galactosyl-sn-glycerol (n-C18_1) -> UDP + Digalactosyl-diacylglycerol(n-C18_1)  (cytosol)

7. Phosphatidate phosphatase (n-C18_4) (PAPA184_6_9_12_15)
   H2O + 1,2-dioctadec-6-9-12-15-tetraenoyl-sn-glycerol 3-phosphate -> Phosphate + 1,2-Diacyl-sn-glycerol (dioctadec-6-9-12-15-tetraenoyl, n-C18_4)  (cytosol)

8. UDPgalactose_1,2-diacylglycerol 3-beta-D-galactosyltransferase (n-C18_4) (MGDG184_6_9_12_15)
   UDPgalactose + 1,2-Diacyl-sn-glycerol (dioctadec-6-9-12-15-tetraenoyl, n-C18_4) -> H+ + UDP + 1,2-Diacyl-3-beta-D-galactosyl-sn-glycerol (n-C18_4)  (cytosol)

9. digalactosyldiacylglycerol synthase (n-C18_4) (DGDG184_6_9_12_15)
   UDPgalactose + 1,2-Diacyl-3-beta-D-galactosyl-sn-glycerol (n-C18_4) -> UDP + Digalactosyl-diacylglycerol(n-C18_4)  (cytosol)

10. Phosphatidate phosphatase (n-C18_2) (PAPA182_9_12)
   H2O + 1,2-dioctadec-9-12-dienoyl-sn-glycerol 3-phosphate -> Phosphate + 1,2-Diacyl-sn-glycerol (dioctadec-9-12-dienoyl, n-C18_2)  (cytosol)

11. UDPgalactose_1,2-diacylglycerol 3-beta-D-galactosyltransferase (n-C18_2) (MGDG182_9_12)
   UDPgalactose + 1,2-Diacyl-sn-glycerol (dioctadec-9-12-dienoyl, n-C18_2) -> H+ + UDP + 1,2-Diacyl-3-beta-D-galactosyl-sn-glycerol (n-C18_2)  (cytosol)

12. digalactosyldiacylglycerol synthase (n-C18_2) (DGDG182_9_12)
   UDPgalactose + 1,2-Diacyl-3-beta-D-galactosyl-sn-glycerol (n-C18_2) -> UDP + Digalactosyl-diacylglycerol(n-C18_2)  (cytosol)

13. UDPgalactose_1,2-diacylglycerol 3-beta-D-galactosyltransferase (n-C16_0) (MGDG160)
   UDPgalactose + 1,2-Diacyl-sn-glycerol (dihexadecanoyl, n-C16_0) -> H+ + 1,2-Diacyl-3-beta-D-galactosyl-sn-glycerol (n-C16) + UDP  (cytosol)

14. digalactosyldiacylglycerol synthase (n-C16_0) (DGDG160)
   UDPgalactose + 1,2-Diacyl-3-beta-D-galactosyl-sn-glycerol (n-C16) -> Digalactosyl-diacylglycerol(n-C16) + UDP  (cytosol)

15. UDPgalactose_1,2-diacylglycerol 3-beta-D-galactosyltransferase (n-C16_1) (MGDG161)
   UDPgalactose + 1,2-Diacyl-sn-glycerol (dihexadec-9-enoyl, n-C16_1) -> H+ + UDP + 1,2-Diacyl-3-beta-D-galactosyl-sn-glycerol (n-C16_1)  (cytosol)

16. digalactosyldiacylglycerol synthase (n-C16_1) (DGDG161)
   UDPgalactose + 1,2-Diacyl-3-beta-D-galactosyl-sn-glycerol (n-C16_1) -> UDP + Digalactosyl-diacylglycerol(n-C16_1)  (cytosol)

17. UDPgalactose_1,2-diacylglycerol 3-beta-D-galactosyltransferase (n-C18_1) (MGDG181)
   UDPgalactose + 1,2-Diacyl-sn-glycerol (dioctadec-11-enoyl, n-C18_1) -> H+ + UDP + 1,2-Diacyl-3-beta-D-galactosyl-sn-glycerol (n-C18_1)  (cytosol)

18. digalactosyldiacylglycerol synthase (n-C18_1) (DGDG181)
   UDPgalactose + 1,2-Diacyl-3-beta-D-galactosyl-sn-glycerol (n-C18_1) -> UDP + Digalactosyl-diacylglycerol(n-C18_1)  (cytosol)

19. UDPgalactose_1,2-diacylglycerol 3-beta-D-galactosyltransferase (n-C18_0) (MGDG180)
   UDPgalactose + 1,2-Diacyl-sn-glycerol (dioctadecanoyl, n-C18_0) -> H+ + UDP + 1,2-Diacyl-3-beta-D-galactosyl-sn-glycerol (n-C18_0)  (cytosol)

20. digalactosyldiacylglycerol synthase (n-C18_0) (DGDG180)
   UDPgalactose + 1,2-Diacyl-3-beta-D-galactosyl-sn-glycerol (n-C18_0) -> UDP + Digalactosyl-diacylglycerol(n-C18_0)  (cytosol)

21. Phosphatidate phosphatase (n-C18_3) (PAPA183_9_12_15)
   H2O + 1,2-dioctadec-9-12-15-trienoyl-sn-glycerol 3-phosphate -> Phosphate + 1,2-Diacyl-sn-glycerol (dioctadec-9-12-15-trienoyl, n-C18_3)  (cytosol)

22. UDPgalactose_1,2-diacylglycerol 3-beta-D-galactosyltransferase (n-C18_3) (MGDG183_9_12_15)
   UDPgalactose + 1,2-Diacyl-sn-glycerol (dioctadec-9-12-15-trienoyl, n-C18_3) -> H+ + UDP + 1,2-Diacyl-3-beta-D-galactosyl-sn-glycerol (n-C18_3)  (cytosol)

23. digalactosyldiacylglycerol synthase (n-C18_3) (DGDG183_9_12_15)
   UDPgalactose + 1,2-Diacyl-3-beta-D-galactosyl-sn-glycerol (n-C18_3) -> UDP + Digalactosyl-diacylglycerol(n-C18_3)  (cytosol)